Valine, leucine and isoleucine degradation in an organism or community that the file does not name
Subsystem of F3M07 (sirno/niche_expansion_data), a genome-scale metabolic model of an organism or community that the file does not name. It holds 7 reactions and 2 genes.
The model file names no subsystems; reactions are grouped by the subsystem or pathway that their identifiers have in BiGG, VMH, KEGG or MetaCyc, so a group may be only a fragment of its pathway.

- H2O + 2-Methylprop-2-enoyl-CoA → (S)-3-Hydroxyisobutyryl-CoA in the cytosol. 3-hydroxyacyl-CoA dehydratase (3-hydroxyisobutyryl-CoA) (mitochondria) (EC 4.2.1.17), no gene assigned.
- H2O + Trans-2-Methylbut-2-enoyl-CoA ⇌ (S)-3-Hydroxy-2-methylbutyryl-CoA in the cytosol. 2 Methylprop 2 enoyl CoA  2 Methylbut 2 enoyl CoA (EC 4.2.1.17), encoded by SEED_fig_6666666_304739_peg_2537.
- NAD+ + (S)-3-Hydroxy-2-methylbutyryl-CoA ⇌ H+ + NADH + 2-Methyl-3-acetoacetyl-CoA in the cytosol. 3 hydroxyacyl CoA dehydrogenase  2 Methylacetoacetyl CoA (EC 1.1.1.35), no gene assigned.
- CoA + 2-Methyl-3-acetoacetyl-CoA → Acetyl-CoA + Propanoyl-CoA in the cytosol. 2-Methylacetyl-CoA thiolase (EC 2.3.1.9), no gene assigned.
- 4-Methyl-2-oxopentanoate + CoA + NAD+ → CO2 + NADH + Isovaleryl-CoA in the cytosol. 2-oxoisovalerate dehydrogenase (acylating; 4-methyl-2-oxopentaoate) (EC 1.2.1.25), encoded by SEED_fig_6666666_304739_peg_2004.
- 3-Methyl-2-oxobutanoate + CoA + NAD+ → CO2 + NADH + Isobutyryl-CoA in the cytosol. 2-oxoisovalerate dehydrogenase (acylating; 3-methyl-2-oxobutanoate) (EC 1.2.1.25), encoded by SEED_fig_6666666_304739_peg_2004.
- (S)-3-Methyl-2-oxopentanoate + CoA + NAD+ → CO2 + NADH + 2-Methylbutanoyl-CoA in the cytosol. 2-oxoisovalerate dehydrogenase (acylating; 3-methyl-2-oxopentanoate) (EC 1.2.1.25), encoded by SEED_fig_6666666_304739_peg_2004.